Pathway: Phenylalanine metabolism - Pseudoalteromonas sp. Bsw20308
KEGG pathway pbw00360
Organism: Pseudoalteromonas sp. Bsw20308 (Prokaryotes > Bacteria > other Gammaproteobacteria > Pseudoalteromonas)
Projected from a reference pathway through KEGG orthologs, so not all of it need apply to this organism.
Class: Metabolism > Amino acid metabolism

## Reactions
trans-Cinnamate => cis-3-(3-Carboxyethenyl)-3,5-cyclohexadiene-1,2-diol. trans-Cinnamate + Oxygen + NADH + H+ <=> cis-3-(3-Carboxyethenyl)-3,5-cyclohexadiene-1,2-diol + NAD+ (R06783, EC 1.14.12.19). Catalysed by 3-phenylpropionate/trans-cinnamate dioxygenase ferredoxin reductase component: D172_009455.
Phenylpropanoate => cis-3-(Carboxy-ethyl)-3,5-cyclo-hexadiene-1,2-diol. Phenylpropanoate + Oxygen + NADH + H+ <=> cis-3-(Carboxy-ethyl)-3,5-cyclo-hexadiene-1,2-diol + NAD+ (R06782, EC 1.14.12.19). Catalysed by 3-phenylpropionate/trans-cinnamate dioxygenase ferredoxin reductase component: D172_009455.
Phenylpyruvate <=> L-Phenylalanine. L-Phenylalanine + 2-Oxoglutarate <=> Phenylpyruvate + L-Glutamate (R00694, EC 2.6.1.1, 2.6.1.9). Catalysed by aspartate aminotransferase: D172_005635; histidinol-phosphate aminotransferase: D172_019780.
Phenylpyruvate => 2-Hydroxyphenylacetate. Phenylpyruvate + Oxygen <=> 2-Hydroxyphenylacetate + CO2 (R01372, EC 1.13.11.27). Catalysed by 4-hydroxyphenylpyruvate dioxygenase: D172_005340.
2-Phenylacetamide => Phenylacetic acid. 2-Phenylacetamide + H2O <=> Phenylacetic acid + Ammonia (R02540, EC 3.5.1.4). Catalysed by amidase: D172_017940.
L-Phenylalanine => 2-Phenylacetamide. L-Phenylalanine + Oxygen <=> 2-Phenylacetamide + CO2 (R00698, EC 1.11.1.21). Catalysed by catalase-peroxidase: D172_020760.
L-Phenylalanine => L-Tyrosine. Tetrahydrobiopterin + L-Phenylalanine + Oxygen <=> Dihydrobiopterin + L-Tyrosine + H2O (R01795, EC 1.14.16.1). Catalysed by phenylalanine-4-hydroxylase: phhA (D172_012710).
